One subsystem of Path2Models BMID000000141955, a genome-scale metabolic model of Helicobacter hepaticus (strain ATCC 51449 / 3B1): 1 reaction and 3 genes.
The model assigns no subsystems; reactions are grouped by the KEGG pathway of their KEGG reaction, so a group may be only a fragment of its pathway. Arrows are two-way because the pipeline did not curate directions.

1. dTDPglucose 4,6-hydro-lyase, EC 4.2.1.46
   H2O + dTDP-4-dehydro-6-deoxy-alpha-D-glucose <-> dTDP-alpha-D-glucose  (intracellular)
   Genes: HH0099 or HH0647 or MetaCyc_GHUA_102_MONOMER

Subsystem: Biosynthesis of vancomycin group antibiotics